SRR9222236.asm1 (Gibbons-Lab/2021_microbiome_course_data): Citric Acid Cycle
Organism: an organism or community that the file does not name
10 reactions and 10 genes.
The model file names no subsystems; reactions are grouped by the subsystem or pathway that their identifiers have in BiGG, VMH, KEGG or MetaCyc, so a group may be only a fragment of its pathway.

1. Fumarase (FUM), EC 4.2.1.2
   Fumarate + H2O <-> L-Malate  (cytosol)
   Genes: k79_42_48 or (k79_42_47 and k79_42_48)

2. Malate dehydrogenase (MDH), EC 1.1.1.299, 1.1.1.37
   L-Malate + NAD+ <-> H+ + NADH + Oxaloacetate  (cytosol)
   Genes: k79_68_33 or k79_68_73 or k79_77_94

3. Citrate synthase (CS), EC 2.3.3.1, 2.3.3.16, 2.3.3.3
   Acetyl-CoA + H2O + Oxaloacetate -> Citrate + CoA + H+  (cytosol)
   Genes: k79_83_68

4. Aconitate hydratase (ACONT), EC 4.2.1.3
   Citrate <-> Isocitrate  (cytosol)
   Genes: k79_83_69

5. Aconitase (half-reaction B, Isocitrate hydro-lyase) (ACONTb), EC 4.2.1.3
   Cis-Aconitate + H2O <-> Isocitrate  (cytosol)
   Genes: k79_83_69

6. Isocitrate dehydrogenase (NADP) (ICDHyr), EC 1.1.1.42
   Isocitrate + NADP+ <-> 2-Oxoglutarate + CO2 + NADPH  (cytosol)
   Genes: k79_83_70

7. 2-Oxogluterate dehydrogenase (AKGDH), EC 1.2.1.52, 1.2.4.2, 1.8.1.4, 2.3.1.61
   2-Oxoglutarate + CoA + NAD+ -> CO2 + NADH + Succinyl-CoA  (cytosol)
   Genes: k79_17_60

8. Succinyl-CoA synthetase (ADP-forming) (SUCOAS), EC 6.2.1.5
   ATP + CoA + Succinate <-> ADP + Phosphate + Succinyl-CoA  (cytosol)

9. Aconitase (half-reaction A, Citrate hydro-lyase) (ACONTa), EC 4.2.1.3
   Citrate <-> Cis-Aconitate + H2O  (cytosol)
   Genes: k79_83_69

10. Succinate dehydrogenase (SUCD1), EC 1.3.5.1
   FADH2 + Fumarate -> FAD + Succinate  (cytosol)
   Genes: k79_23_13

Genes: k79_83_69, k79_17_60, k79_83_68, k79_42_48, k79_42_47, k79_83_70, k79_68_33, k79_68_73, k79_77_94, k79_23_13